Reactions with no subsystem in an organism or community that the file does not name
Subsystem of GEM_coregenes_L_reuteri_in_MRS (Wannesvb/2025_GEMS_syncom_vagina), a genome-scale metabolic model of an organism or community that the file does not name. It holds 191 reactions and 12 genes.

- NADH + Phenylacetaldehyde ⇌ NAD+ + Phenylethyl alcohol in the cytosol. Aryl alcohol dehydrogenase, encoded by GCF_020784755_1_ASM2078475v1_protein_faa_WP_003674904_1.
- N6 Acetyl LL 2 6 diaminoheptanedioate + H2O + H+ → LL-2,6-Diaminoheptanedioate + Acetate in the cytosol. Acetyl diaminopimelate deacetylase, encoded by GCF_020784715_1_ASM2078471v1_protein_faa_WP_172381011_1.
- AMP + H2O → IMP + Ammonia in the cytosol. AMP deaminase, encoded by GCF_020785505_1_ASM2078550v1_protein_faa_WP_003668630_1.
- L-Arginine + H2O → L-Citrulline + H+ + Ammonia in the cytosol. Arginine deiminase, encoded by GCF_025189625_1_ASM2518962v1_protein_faa_WP_003667540_1.
- 1,4-Dihydroxy-2-naphthoate + NAD+ + All-trans-Octaprenyl diphosphate → 2-Demethylmenaquinone 8 + CO2 + NADH + Diphosphate in the cytosol. 1 4 dihydroxy 2 naphthoate octaprenyltransferase, encoded by GCA_001756765_1_ASM175676v1_protein_faa_OFB59842_1.
- Fumarate + H+ + NADH → NAD+ + Succinate in the cytosol. Fumarate reductase NADH, encoded by GCF_030262475_1_ASM3026247v1_protein_faa_WP_122481538_1.
- D-Galactose ⇌ Alpha D galactose in the cytosol. Aldose 1 epimerase, no gene assigned.
- Alpha D galactose + ATP → ADP + Alpha-D-Galactose 1-phosphate + H+ in the cytosol. Galactokinase, encoded by GCF_022509405_1_ASM2250940v1_protein_faa_WP_134907559_1.
- ATP + L-Glutamate + TRNA (Glu) → AMP + L-Glutamyl-tRNA(Glu) + Diphosphate in the cytosol. Glutamyl tRNA synthetase, encoded by GCF_007633215_1_ASM763321v1_protein_faa_WP_035156909_1.
- 5-Formyltetrahydrofolate + H+ ⇌ H2O + 5,10-Methenyltetrahydrofolate in the cytosol. MTAM_1, no gene assigned.
- Hydrogen peroxide + H+ + NADH → 2 H2O + NAD+ in the cytosol. NADH peroxidase (EC 1.11.1.1), encoded by GCF_000410995_1_ASM41099v1_protein_faa_WP_003675595_1.
- Farnesyl diphosphate + 4 Isopentenyl diphosphate → All-trans-Heptaprenyl diphosphate + 4 Diphosphate in the cytosol. Prenyl transferase, encoded by GCF_020785275_1_ASM2078527v1_protein_faa_WP_086132472_1.
- GTP + Thymidine → DTMP + GDP + H+ in the cytosol. Thymidine kinase GTPThymidine, encoded by GCF_023896335_1_ASM2389633v1_protein_faa_WP_003667548_1.
- 4-Methyl-2-oxopentanoate + L-Tyrosine ⇌ 3-(4-Hydroxyphenyl)pyruvate + L-Leucine in the cytosol. Aromatic amino acid aminotransferase tyrosine, encoded by GCA_001756765_1_ASM175676v1_protein_faa_OFB59900_1.
- (S)-3-Methyl-2-oxopentanoate + L-Tyrosine ⇌ 3-(4-Hydroxyphenyl)pyruvate + L-Isoleucine in the cytosol. Aromatic amino acid aminotransferase tyrosine, encoded by GCA_001756765_1_ASM175676v1_protein_faa_OFB59900_1.
- Phenylpyruvate + L-Tyrosine ⇌ 3-(4-Hydroxyphenyl)pyruvate + L-Phenylalanine in the cytosol. Aromatic amino acid aminotransferase tyrosine, encoded by GCA_001756765_1_ASM175676v1_protein_faa_OFB59900_1.
- Indolepyruvate + L-Tyrosine ⇌ 3-(4-Hydroxyphenyl)pyruvate + L-Tryptophan in the cytosol. Aromatic amino acid aminotransferase tyrosine, encoded by GCA_001756765_1_ASM175676v1_protein_faa_OFB59900_1.
- Indolepyruvate + L-Phenylalanine ⇌ Phenylpyruvate + L-Tryptophan in the cytosol. Aromatic amino acid aminotransferase phenylalanine, encoded by GCA_001756765_1_ASM175676v1_protein_faa_OFB59900_1.
- 4-Methyl-2-oxopentanoate + L-Phenylalanine ⇌ L-Leucine + Phenylpyruvate in the cytosol. Aromatic amino acid aminotransferase phenylalanine, encoded by GCA_001756765_1_ASM175676v1_protein_faa_OFB59900_1.
- 4-Methyl-2-oxopentanoate + L-Tryptophan ⇌ Indolepyruvate + L-Leucine in the cytosol. Aromatic amino acid aminotransferase tryptophan, encoded by GCA_001756765_1_ASM175676v1_protein_faa_OFB59900_1.
- (S)-3-Methyl-2-oxopentanoate + L-Tryptophan ⇌ L-Isoleucine + Indolepyruvate in the cytosol. Aromatic amino acid aminotransferase tryptophan, encoded by GCA_001756765_1_ASM175676v1_protein_faa_OFB59900_1.
- (S)-3-Methyl-2-oxopentanoate + L-Phenylalanine ⇌ L-Isoleucine + Phenylpyruvate in the cytosol. Aromatic amino acid aminotransferase phenylalanine, encoded by GCA_001756765_1_ASM175676v1_protein_faa_OFB59900_1.
- 0.000223 10-Formyltetrahydrofolate + 0.513689 L-Alanine + 0.000223 S-Adenosyl-L-methionine + 0.295792 L-Arginine + 0.241055 L-Asparagine + 0.241055 L-Aspartate + 54.1248 ATP + 0.005205 Calcium + 0.005205 Chloride + 0.000576 CoA + 0.0001 Co2+ + 0.133508 CTP + 0.000709 Copper + 0.09158 L-Cysteine + 0.026166 DATP + 0.027017 DCTP + 0.027017 DGTP + 0.026166 DTTP + 0.000223 FAD + 0.006715 Fe2+ + 0.007808 Iron (Fe3+) + 0.26316 L-Glutamine + 0.26316 L-Glutamate + 0.612638 Glycine + 0.001 Glycerol teichoic acid n45 unlinked unsubstituted + 0.001 Glycerol teichoic acid n45 unlinked D ala substituted + 0.001 Glycerol teichoic acid n45 unlinked glucose substituted + 0.215096 GTP + 48.6015 H2O + 0.094738 L-Histidine + 0.290529 L-Isoleucine + 0.195193 Potassium + 0.450531 L-Leucine + 5e-05 Lipoteichoic acid n24 linked glucose substituted + 5e-05 Lipoteichoic acid n24 linked N acetyl D glucosamine + 5e-05 Lipoteichoic acid n24 linked D alanine substituted + 5e-05 Lipoteichoic acid n24 linked unsubstituted + 0.343161 L-Lysine + 0.153686 L-Methionine + 0.008675 Magnesium + 0.000223 5,10-Methylenetetrahydrofolate + 0.000691 Manganese + 0.0001 Menaquinol 8 + 0.001831 NAD+ + 0.000447 NADP+ + 0.01 Peptidoglycan subunit of Bacillus subtilis + 0.185265 L-Phenylalanine + 0.221055 L-Proline + 0.000223 Pyridoxal 5'-phosphate + 0.000223 Riboflavin C17H20N4O6 + 0.215792 L-Serine + 0.004338 Sulfate + 0.000223 5,6,7,8-Tetrahydrofolate + 0.000223 Thiamine diphosphate + 0.253687 L-Threonine + 0.056843 L-Tryptophan + 0.137896 L-Tyrosine + 0.144104 UTP + 0.423162 L-Valine + 0.000341 Zinc → 53.95 ADP + 53.95 H+ + 53.9457 Phosphate + 0.773903 Diphosphate in the cytosol. Biomass reaction, no gene assigned.
- (R)-Propane-1,2-diol ⇌ in the extracellular space. (R)-Propane-1,2-diol exchange, no gene assigned.
- (S)-Propane-1,2-diol ⇌ in the extracellular space. (S)-Propane-1,2-diol exchange, no gene assigned.
- 2 methyl butanoic acid ⇌ in the extracellular space. 2 methyl butanoic acid exchange, no gene assigned.
- 2 methylpropanoic acid ⇌ in the extracellular space. 2 methylpropanoic acid exchange, no gene assigned.
- 2-Oxobutanoate ⇌ in the extracellular space. 2-Oxobutanoate exchange, no gene assigned.
- 3 methylbutanoic acid ⇌ in the extracellular space. 3 methylbutanoic acid exchange, no gene assigned.
- 3-Oxoadipate ⇌ in the extracellular space. EX 3oxoadp LPAREN e RPAREN, no gene assigned.
- 4-Aminobutanoate ⇌ in the extracellular space. 4-Aminobutanoate exchange, no gene assigned.
- 4-Aminobenzoate ⇌ in the extracellular space. 4 Aminobenzoate exchange, no gene assigned.
- 4-Amino-5-hydroxymethyl-2-methylpyrimidine ⇌ in the extracellular space. 4-Amino-5-hydroxymethyl-2-methylpyrimidin e exchange, no gene assigned.
- Cis 4 Hydroxy D proline ⇌ in the extracellular space. Cis 4 Hydroxy D proline exchange, no gene assigned.
- Trans 4 Hydroxy L proline ⇌ in the extracellular space. Exchange reaction for hydroxy proline, no gene assigned.
- 5-Methylcytosine ⇌ in the extracellular space. 5 Methylcytosine exchange, no gene assigned.
- L-alanine-D-glutamate-meso-2,6-diaminoheptanedioate-D-alanine ⇌ in the extracellular space. L-alanine-D-glutamate-meso-2,6-diaminoheptanedioate-D-alanine exchange, no gene assigned.
- 4-aminobenzoate-glutamate ⇌ in the extracellular space. EX_abg4_e, no gene assigned.
- L Arabinitol ⇌ in the extracellular space. L Arabinitol exchange, no gene assigned.
- Acetaldehyde ⇌ in the extracellular space. Acetaldehyde exchange, no gene assigned.
- N-Acetyl-D-glucosamine ⇌ in the extracellular space. N-Acetyl-D-glucosamine exchange, no gene assigned.
- N-Acetyl-L-glutamate ⇌ in the extracellular space. Exchange of N-Acetyl-L-Glutamate, no gene assigned.
- N-Acetyl-D-mannosamine ⇌ in the extracellular space. N-Acetyl-D-mannosamine exchange, no gene assigned.
- R Acetoin ⇌ in the extracellular space. EX actn R LPAREN e RPAREN, no gene assigned.
- Adenosine ⇌ in the extracellular space. Adenosine exchange, no gene assigned.
- 2-Oxoglutarate ⇌ in the extracellular space. 2-Oxoglutarate exchange, no gene assigned.
- Ala L asp L ⇌ in the extracellular space. Ala L asp L exchange, no gene assigned.
- Ala L glu L ⇌ in the extracellular space. Ala L glu L exchange, no gene assigned.
- Ala-L-Thr-L ⇌ in the extracellular space. EX_ala_L_thr__L_e, no gene assigned.
- D-Alanine ⇌ in the extracellular space. D-Alanine exchange, no gene assigned.
- L-Alanine ⇌ in the extracellular space. L-Alanine exchange, no gene assigned.
- Ala-Gln ⇌ in the extracellular space. Ala-gln exchange, no gene assigned.
- Ala-His ⇌ in the extracellular space. Ala-His exchange, no gene assigned.
- Ala-Leu ⇌ in the extracellular space. Ala-leu exchange, no gene assigned.
- L-alanylglycine ⇌ in the extracellular space. L-alanylglycine exchange, no gene assigned.
- N-Acetyl-D-glucosamine(anhydrous)N-Acetylmuramic acid ⇌ in the extracellular space. N-Acetyl-D-glucosamine(anhydrous)N-Acetylmuramic acid exchange, no gene assigned.
- D Arabinose ⇌ in the extracellular space. D Arabinose exchange, no gene assigned.
- L-Arabinose ⇌ in the extracellular space. L-Arabinose exchange, no gene assigned.
- Arbutin 6-phosphate ⇌ in the extracellular space. 4-Hydroxy-benzyl alcohol exchange, no gene assigned.
- Arbutin ⇌ in the extracellular space. Arbutin exchange, no gene assigned.
- L-Arginine ⇌ in the extracellular space. L-Arginine exchange, no gene assigned.
- L-Ascorbate ⇌ in the extracellular space. L-Ascorbate exchange, no gene assigned.
- L-Asparagine ⇌ in the extracellular space. L-Asparagine exchange, no gene assigned.
- D-Aspartate ⇌ in the extracellular space. D-Aspartate exchange, no gene assigned.
- L-Aspartate ⇌ in the extracellular space. L-Aspartate exchange, no gene assigned.
- Biotin ⇌ in the extracellular space. Biotin exchange, no gene assigned.
- Benzoate ⇌ in the extracellular space. Benzoate exchange, no gene assigned.
- Calcium ⇌ in the extracellular space. Calcium exchange (EC 3.6.3.8), no gene assigned.
- Cellobiose ⇌ in the extracellular space. Cellobiose exchange, no gene assigned.
- Cys Gly ⇌ in the extracellular space. Cys-Gly exchange, no gene assigned.
- Choline ⇌ in the extracellular space. Choline exchange, no gene assigned.
- L-Citrulline ⇌ in the extracellular space. L-Citrulline exchange, no gene assigned.
- Chloride ⇌ in the extracellular space. Chloride exchange, no gene assigned.
- CO2 ⇌ in the extracellular space. CO2 exchange, no gene assigned.
- Co2+ ⇌ in the extracellular space. Co2+ exchange, no gene assigned.
- Cytosine ⇌ in the extracellular space. Cytosine exchange, no gene assigned.
- Copper ⇌ in the extracellular space. Cu2+ exchange, no gene assigned.
- L-Cysteine ⇌ in the extracellular space. L-Cysteine exchange, no gene assigned.
- Cytidine ⇌ in the extracellular space. Cytidine exchange, no gene assigned.
- Deoxycytidine ⇌ in the extracellular space. Deoxycytidine exchange, no gene assigned.
- Dextrin ⇌ in the extracellular space. Dextrin exchange, no gene assigned.
- Deoxyribose ⇌ in the extracellular space. Deoxy D Ribose exchange, no gene assigned.
- Fe2+ ⇌ in the extracellular space. Fe2+ exchange, no gene assigned.
- Iron (Fe3+) ⇌ in the extracellular space. Fe3+ exchange, no gene assigned.
- Ferrypyoverdine P putida KT2440 specific ⇌ in the extracellular space. Ferrypyoverdine  P putida KT2440 specific  exchange, no gene assigned.
- Folate ⇌ in the extracellular space. EX fol LPAREN e RPAREN, no gene assigned.
- D-Fructose ⇌ in the extracellular space. D-Fructose exchange, no gene assigned.
- Sn-Glycero-3-phosphoethanolamine ⇌ in the extracellular space. Sn-Glycero-3-phosphoethanolamine exchange, no gene assigned.
- Glycerophosphoglycerol ⇌ in the extracellular space. Glycerophosphoglycerol exchange, no gene assigned.
- Beta D-Galactose ⇌ in the extracellular space. Beta D-Galactose exchange, no gene assigned.
- D-Galactose ⇌ in the extracellular space. D-Galactose exchange, no gene assigned.
- D-Galactarate ⇌ in the extracellular space. D-Galactarate exchange, no gene assigned.
- Galactitol ⇌ in the extracellular space. Galactitol exchange, no gene assigned.
- D-Galacturonate ⇌ in the extracellular space. D-Galacturonate exchange, no gene assigned.
- D-Glucosamine 6-phosphate ⇌ in the extracellular space. D-Glucosamine 6-phosphate exchange, no gene assigned.
- D-Glucosamine ⇌ in the extracellular space. D-Glucosamine exchange, no gene assigned.
- Glycolaldehyde ⇌ in the extracellular space. Glycolaldehyde exchange, no gene assigned.
- D-Glucose ⇌ in the extracellular space. D-Glucose exchange, no gene assigned.
- D-Glucuronate ⇌ in the extracellular space. D-Glucuronate exchange, no gene assigned.
- L-Glutamine ⇌ in the extracellular space. L-Glutamine exchange, no gene assigned.
- L-Glutamate ⇌ in the extracellular space. L-Glutamate exchange, no gene assigned.
- Gly asn L ⇌ in the extracellular space. Gly asn L exchange, no gene assigned.
- Gly asp L ⇌ in the extracellular space. Gly asp L exchange, no gene assigned.
- Gly-Cys ⇌ in the extracellular space. Gly-cys exchange, no gene assigned.
- Glycine ⇌ in the extracellular space. Glycine exchange, no gene assigned.
- Gly-Gln ⇌ in the extracellular space. EX_gly_gln_e, no gene assigned.
- Gly glu L ⇌ in the extracellular space. Gly glu L exchange, no gene assigned.
- Gly-Leu ⇌ in the extracellular space. EX_gly_leu_e, no gene assigned.
- Gly-Met ⇌ in the extracellular space. Gly-met exchange, no gene assigned.
- Gly-Phe ⇌ in the extracellular space. Gly-Phe exchange, no gene assigned.
- Gly pro L C7H12N2O3 ⇌ in the extracellular space. Gly pro L exchange, no gene assigned.
- Gly-Tyr ⇌ in the extracellular space. Gly-tyr exchange, no gene assigned.
- Glycine betaine ⇌ in the extracellular space. Glycine betaine exchange, no gene assigned.
- Glycerol ⇌ in the extracellular space. Glycerol exchange, no gene assigned.
- Glycine-glycine-glutamine tripeptide ⇌ in the extracellular space. EX_glyglygln_e, no gene assigned.
- Reduced glutathione ⇌ in the extracellular space. Reduced glutathione exchange, no gene assigned.
- Guanine ⇌ in the extracellular space. Guanine exchange, no gene assigned.
- H2O ⇌ in the extracellular space. H2O exchange, no gene assigned.
- Hydrogen sulfide ⇌ in the extracellular space. Hydrogen sulfide exchange, no gene assigned.
- H+ ⇌ in the extracellular space. H+ exchange, no gene assigned.
- L-Histidine ⇌ in the extracellular space. L-Histidine exchange, no gene assigned.
- L-Homoserine ⇌ in the extracellular space. L-Homoserine exchange, no gene assigned.
- Hypoxanthine ⇌ in the extracellular space. Hypoxanthine exchange, no gene assigned.
- L-Isoleucine ⇌ in the extracellular space. L-Isoleucine exchange, no gene assigned.
- Myo-Inositol ⇌ in the extracellular space. Myo-Inositol exchange, no gene assigned.
- Iron bound extracellular staphyloferrin B ⇌ in the extracellular space. EX_istfrnB_e, no gene assigned.
- Potassium ⇌ in the extracellular space. K+ exchange, no gene assigned.
- Lactose ⇌ in the extracellular space. Lactose exchange, no gene assigned.
- L-Leucine ⇌ in the extracellular space. L-Leucine exchange, no gene assigned.
- Lipoate ⇌ in the extracellular space. Lipoate exchange, no gene assigned.
- L-Lysine ⇌ in the extracellular space. L-Lysine exchange, no gene assigned.
- Lysine-glutamine-glycine tripeptide ⇌ in the extracellular space. EX_lysglugly_e, no gene assigned.
- L-Malate ⇌ in the extracellular space. L-Malate exchange, no gene assigned.
- Maltose ⇌ in the extracellular space. Maltose exchange, no gene assigned.
- Maltoheptaose ⇌ in the extracellular space. EX malthp LPAREN e RPAREN, no gene assigned.
- D-Mannose 1-phosphate ⇌ in the extracellular space. D Mannose 1 phosphate exchange, no gene assigned.
- D-Mannose ⇌ in the extracellular space. D-Mannose exchange, no gene assigned.
- Melibiose ⇌ in the extracellular space. Melibiose exchange, no gene assigned.
- Met L ala L C8H16N2O3S ⇌ in the extracellular space. Met L ala L exchange, no gene assigned.
- D-Methionine ⇌ in the extracellular space. D-Methionine exchange, no gene assigned.
- L-Methionine ⇌ in the extracellular space. L-Methionine exchange, no gene assigned.
- Magnesium ⇌ in the extracellular space. Mg exchange, no gene assigned.
- Manganese ⇌ in the extracellular space. Mn2+ exchange, no gene assigned.
- D-Mannitol 1-phosphate ⇌ in the extracellular space. D-Mannitol 1-phosphate exchange, no gene assigned.
- D-Mannitol ⇌ in the extracellular space. D-Mannitol exchange, no gene assigned.
- Molybdate ⇌ in the extracellular space. Molybdate exchange, no gene assigned.
- Ammonium ⇌ in the extracellular space. Ammonia exchange, no gene assigned.
- NMN ⇌ in the extracellular space. NMN exchange, no gene assigned.
- O2 ⇌ in the extracellular space. O2 exchange, no gene assigned.
- Octadecenoate (n-C18:1) ⇌ in the extracellular space. Octadecenoate (n-C18:1) exchange, no gene assigned.
- L Ornithine ⇌ in the extracellular space. Ornithine exchange, no gene assigned.
- Ornithine ⇌ in the extracellular space. Ornithine exchange, no gene assigned.
- L-Phenylalanine ⇌ in the extracellular space. L-Phenylalanine exchange, no gene assigned.
- Phosphate ⇌ in the extracellular space. Phosphate exchange, no gene assigned.
- (R)-Pantothenate ⇌ in the extracellular space. (R)-Pantothenate exchange, no gene assigned.
- Propanoyl phosphate ⇌ in the extracellular space. Propanoyl phosphate exchange, no gene assigned.
- Diphosphate ⇌ in the extracellular space. Diphosphate exchange, no gene assigned.
- L-Proline ⇌ in the extracellular space. L-Proline exchange, no gene assigned.
- Proline-histidine-glutamine tripeptide ⇌ in the extracellular space. EX_prohisglu_e, no gene assigned.
- Putrescine ⇌ in the extracellular space. Putrescine exchange, no gene assigned.
- Pyoverdine P putida specific ⇌ in the extracellular space. Pyoverdine  P putida specific  exchange, no gene assigned.
- Quinate ⇌ in the extracellular space. Quinate exchange, no gene assigned.
- Raffinose ⇌ in the extracellular space. Raffinose exchange, no gene assigned.
- D-Ribose ⇌ in the extracellular space. D-Ribose exchange, no gene assigned.
- Riboflavin C17H20N4O6 ⇌ in the extracellular space. Riboflavin exchange, no gene assigned.
- D-Sorbitol ⇌ in the extracellular space. D-Sorbitol exchange, no gene assigned.
- D-Serine ⇌ in the extracellular space. D-Serine exchange, no gene assigned.
- L-Serine ⇌ in the extracellular space. L-Serine exchange, no gene assigned.
- Serine-glutamine-glycine tripeptide ⇌ in the extracellular space. EX_serglugly_e, no gene assigned.
- Sulfite ⇌ in the extracellular space. Sulfite exchange, no gene assigned.
- Sulfate ⇌ in the extracellular space. Sulfate exchange, no gene assigned.
- Spermidine ⇌ in the extracellular space. Spermidine exchange, no gene assigned.
- L Sorbose C6H12O6 ⇌ in the extracellular space. L Sorbose exchange, no gene assigned.
- Staphyloferrin B ⇌ in the extracellular space. EX_stfrnB_e, no gene assigned.
- Succinate ⇌ in the extracellular space. Succinate exchange, no gene assigned.
- Sucrose ⇌ in the extracellular space. Sucrose exchange, no gene assigned.
- Thiamin ⇌ in the extracellular space. Thiamin exchange, no gene assigned.
- L-Threonine ⇌ in the extracellular space. L-Threonine exchange, no gene assigned.
- Thymidine ⇌ in the extracellular space. Thymidine exchange, no gene assigned.
- Alpha,alpha'-Trehalose 6-phosphate ⇌ in the extracellular space. Alpha,alpha'-Trehalose 6-phosphate exchange, no gene assigned.
- Trehalose ⇌ in the extracellular space. Trehalose exchange, no gene assigned.
- L-Tryptophan ⇌ in the extracellular space. L-Tryptophan exchange, no gene assigned.
- Thiosulfate ⇌ in the extracellular space. Thiosulfate exchange, no gene assigned.
- Tetradecanoate (n-C14:0) ⇌ in the extracellular space. Tetradecanoate (n-C14:0) exchange, no gene assigned.
- L-Tyrosine ⇌ in the extracellular space. L-Tyrosine exchange, no gene assigned.
- Uracil ⇌ in the extracellular space. Uracil exchange, no gene assigned.
- Urate ⇌ in the extracellular space. Urate exchange, no gene assigned.
- Urea ⇌ in the extracellular space. Urea exchange, no gene assigned.
- L-Valine ⇌ in the extracellular space. L-Valine exchange, no gene assigned.
- Xanthine ⇌ in the extracellular space. Xanthine exchange, no gene assigned.
- Zinc ⇌ in the extracellular space. Zinc exchange, no gene assigned.